AGORA2 Escherichia coli KTE89: Fluorobenzoate degradation
Organism: Escherichia coli KTE89
3 reactions and 1 gene.

reaction | equation | compartment | EC | gene rule | PMID
3FCHDCOR: 3-fluorocyclohexadiene-cis,cis-1,2-diol-1-carboxylate:NAD+oxidoreductase (decarboxylating) | 3-Fluorocyclohexadiene-cis,cis-1,2-diol-1-carboxylate + NAD+ → 3-Fluorocatechol + CO2 + NADH | cytosol | - | WP_000347657.1 | -
4FCHDCOR: 4-fluorocyclohexadiene-cis,cis-1,2-diol-1-carboxylate:NAD+oxidoreductase (decarboxylating) | 4-Fluorocyclohexadiene-cis,cis-1,2-diol-1-carboxylate + NAD+ ⇌ 4-Fluorocatechol + CO2 + NADH | cytosol | - | WP_000347657.1 | -
5FCHDCOR: 5-Fluorocyclohexadiene-cis,cis-1,2-diol-1-carboxylate:NAD+oxidoreductase (decarboxylating) | 5-Fluorocyclohexadiene-cis,cis-1,2-diol-1-carboxylate + NAD+ ⇌ 4-Fluorocatechol + CO2 + NADH | cytosol | - | WP_000347657.1 | -